HMR2 (ImNotaGit/MTA): Tricarboxylic acid cycle and glyoxylate/dicarboxylate metabolism
Organism: Homo sapiens
44 reactions and 55 genes.

- oxalosuccinate -> AKG + CO2 in the cytosol. HMR_4111 (EC 1.1.1.42), encoded by IDH1 or IDH2.
- oxalosuccinate -> AKG + CO2 in the mitochondria. HMR_4112 (EC 1.1.1.42), encoded by IDH1 or IDH2.
- AKG + thiamin-PP -> 3-carboxy-1-hydroxypropyl-ThPP + CO2 in the mitochondria. HMR_4209 (EC 1.2.4.2), encoded by OGDH or DHTKD1 or OGDHL.
- 3-carboxy-1-hydroxypropyl-ThPP + lipoamide -> S-succinyldihydrolipoamide + thiamin-PP in the mitochondria. HMR_6413 (EC 1.2.4.2), encoded by OGDH or DHTKD1 or OGDHL.
- CoA + S-succinyldihydrolipoamide <-> dihydrolipoamide + succinyl-CoA in the mitochondria. HMR_6414 (EC 2.3.1.61), encoded by DLSTP1 or DLST.
- acetoacetate + succinyl-CoA -> acetoacetyl-CoA + succinate in the mitochondria. HMR_3787 (EC 2.8.3.5), encoded by OXCT1 or OXCT2.
- CoA + GTP + succinate <-> GDP + Pi + succinyl-CoA in the mitochondria. HMR_4147 (EC 6.2.1.4), encoded by KANK1 or SUCLA2 or SUCLG1 or SUCLG2.
- ADP + Pi + succinyl-CoA <-> ATP + CoA + succinate in the mitochondria. HMR_4152 (EC 6.2.1.5), encoded by SUCLA2 or SUCLG1 or SUCLG2.
- fumarate + ubiquinol <-> succinate + ubiquinone in the mitochondria. HMR_4652 (EC 1.3.5.1), encoded by SDHA or SDHB or SDHC or SDHD or LOC642502.
- FADH2 + fumarate <-> FAD + succinate in the mitochondria. HMR_8743 (EC 1.3.5.1), encoded by SDHA or SDHB or SDHC or SDHD or LOC642502.
- AKG + CoA + NAD+ -> CO2 + H+ + NADH + succinyl-CoA in the mitochondria. HMR_5297 (EC 1.2.4.2), encoded by DLSTP1 or DLD or OGDH or PDHX or DLST or DHTKD1 or OGDHL.
- AKG + lipoamide -> CO2 + S-succinyldihydrolipoamide in the mitochondria. HMR_6411 (EC 1.2.4.2), encoded by OGDH or DHTKD1 or OGDHL.
- oxalosuccinate -> AKG + CO2 in the peroxisome. HMR_4113 (EC 1.1.1.42), encoded by IDH1 or IDH2.
- ATP + citrate + CoA -> acetyl-CoA + ADP + OAA + Pi in the cytosol. HMR_4149 (EC 2.3.3.8), encoded by ACLY.
- H+ + NADH + OAA <-> malate + NAD+ in the cytosol. HMR_4139 (EC 1.1.1.37), encoded by MDH1 or MDH1B.
- fumarate + H2O <-> malate in the cytosol. HMR_4408 (EC 4.2.1.2), encoded by FH.
- fumarate + H2O <-> malate in the mitochondria. HMR_4410 (EC 4.2.1.2), encoded by FH.
- H+ + NADH + OAA <-> malate + NAD+ in the mitochondria. HMR_4141 (EC 1.1.1.37), encoded by MDH2.
- citrate <-> isocitrate in the cytosol. HMR_4454 (EC 4.2.1.3), encoded by ACO1 or IREB2.
- isocitrate + NADP+ -> AKG + CO2 + H+ + NADPH in the cytosol. HMR_0710 (EC 1.1.1.42), encoded by IDH1 or IDH2.
- H+ + NADPH + oxalosuccinate <-> isocitrate + NADP+ in the cytosol. HMR_4585 (EC 1.1.1.42), encoded by IDH1 or IDH2.
- cis-aconitate + H2O <-> citrate in the mitochondria. HMR_4458 (EC 4.2.1.3), encoded by ACO2 or ACO1.
- citrate + CoA <-> acetyl-CoA + H2O + OAA in the mitochondria. HMR_4145 (EC 2.3.3.1, 2.3.3.3), encoded by CS.
- citrate <-> isocitrate in the mitochondria. HMR_4456 (EC 4.2.1.3), encoded by ACO2 or ACO1.
- isocitrate + NAD+ -> AKG + CO2 + H+ + NADH in the mitochondria. HMR_3957 (EC 1.1.1.41), encoded by IDH3G or IDH3B or IDH3A.
- isocitrate + NADP+ -> AKG + CO2 + H+ + NADPH in the mitochondria. HMR_3958 (EC 1.1.1.42), encoded by IDH1 or IDH2.
- H+ + NADPH + oxalosuccinate <-> isocitrate + NADP+ in the mitochondria. HMR_4586 (EC 1.1.1.42), encoded by IDH1 or IDH2.
- H+ + NADH + oxalosuccinate <-> isocitrate + NAD+ in the mitochondria. HMR_4588 (EC 1.1.1.42), encoded by IDH1 or IDH2.
- cis-aconitate + H2O <-> isocitrate in the mitochondria. HMR_4589 (EC 4.2.1.3), encoded by ACO2 or ACO1.
- citrate -> acetate + OAA in the mitochondria. HMR_5294 (EC 4.1.-.-), encoded by CLYBL.
- H+ + hydroxypyruvate + NADPH -> glycerate + NADP+ in the cytosol. HMR_4465 (EC 1.1.1.79, 1.1.1.81), encoded by GRHPR.
- ATP + glycerate -> 2-phospho-D-glycerate + ADP in the cytosol. HMR_8781, no gene assigned.
- H+ + NADPH + oxalosuccinate <-> isocitrate + NADP+ in the peroxisome. HMR_4587 (EC 1.1.1.42), encoded by IDH1 or IDH2.
- glycolate + O2 -> glyoxalate + H2O2 in the peroxisome. HMR_7706 (EC 1.1.3.15), encoded by HAO1 or HAO2.
- glyoxalate + H2O + O2 -> H2O2 + oxalate in the peroxisome. HMR_7704 (EC 1.1.3.15), encoded by HAO1 or HAO2.
- ATP + D-xylulose -> ADP + D-xylulose-1-phosphate in the cytosol. HMR_8772 (EC 2.7.1.3), encoded by KHK.
- D-xylulose-1-phosphate <-> DHAP + glycolaldehyde in the cytosol. HMR_8773 (EC 4.1.2.13), encoded by ALDOC or ALDOB or ALDOA.
- glycolaldehyde + H2O + NAD+ -> glycolate + H+ + NADH in the cytosol. HMR_8775 (EC 1.2.1.4, 1.2.1.5), encoded by ALDH3B1 or ALDH3A2 or ALDH3A1 or ALDH3B2 or ALDH9A1 or ALDH7A1 or ALDH1A3.
- hydroxypyruvate -> CO2 + glycolaldehyde in the cytosol. HMR_8774, no gene assigned.
- hydroxypyruvate -> CO2 + glycolaldehyde in the mitochondria. HMR_8777, no gene assigned.
- glycolaldehyde + H2O + NAD+ -> glycolate + H+ + NADH in the mitochondria. HMR_8778 (EC 1.2.1.3), encoded by ALDH3A2 or ALDH2 or ALDH1B1 or ALDH9A1 or ALDH7A1.
- glyoxalate + H+ + NADPH -> glycolate + NADP+ in the mitochondria. HMR_8779, no gene assigned.
- glyoxalate + H2O + NAD+ -> H+ + NADH + oxalate in the cytosol. HMR_8780 (EC 1.1.1.27), encoded by LDHB or UEVLD or LDHC or LDHAL6A or LDHD or LDHAL6B.
- H+ + hydroxypyruvate + NADH -> glycerate + NAD+ in the cytosol. HMR_8782 (EC 1.1.1.79, 1.1.1.81), encoded by GRHPR.

Genes: IDH1, IDH2, OXCT1, OXCT2, IDH3G, IDH3B, IDH3A, MDH1, MDH1B, MDH2, CS, KANK1, SUCLA2, SUCLG1, SUCLG2, ACLY, OGDH, DHTKD1, OGDHL, FH, ACO1, IREB2, ACO2, GRHPR, SDHA, SDHB, SDHC, SDHD, LOC642502, CLYBL, DLSTP1, DLD, PDHX, DLST, HAO1, HAO2, KHK, ALDOC, ALDOB, ALDOA, ALDH3B1, ALDH3A2, ALDH3A1, ALDH3B2, ALDH9A1, ALDH7A1, ALDH1A3, ALDH2, ALDH1B1, LDHB, UEVLD, LDHC, LDHAL6A, LDHD, LDHAL6B